L-lysine biosynthesis III in Collinsella aerofaciens ATCC 25986
Subsystem of Generated by homology with MetaCyc database (JunGeng/Microbiota-D3), a genome-scale metabolic model of Collinsella aerofaciens ATCC 25986. It holds 4 reactions and 4 genes.

1. 4-hydroxy-tetrahydrodipicolinate synthase (DIHYDRODIPICSYN-RXN), EC 4.3.3.7
   L-aspartate 4-semialdehyde + pyruvate -> (2S,4S)-4-hydroxy-2,3,4,5-tetrahydrodipicolinate + H+ + H2O  (system)
   Genes: dapA
   Evidence: PMID 20503968

2. 4-hydroxy-tetrahydrodipicolinate reductase (RXN-14014), EC 1.17.1.8
   (2S,4S)-4-hydroxy-2,3,4,5-tetrahydrodipicolinate + NADH-P-OR-NOP + H+ -> (S)-2,3,4,5-tetrahydrodipicolinate + NAD(P)+ + H2O  (system)
   Genes: WP_115596247.1
   Evidence: PMID 4378965

3. aspartate kinase;aspartokinase (ASPARTATEKIN-RXN), EC 2.7.2.4
   ATP + L-aspartate -> ADP + L-aspartyl-4-phosphate  (system)
   Genes: GXM19_RS06130

4. aspartate semialdehyde dehydrogenase;aspartate-beta-semialdehyde dehydrogenase;aspartate-semialdehyde dehydrogenase (ASPARTATE-SEMIALDEHYDE-DEHYDROGENASE-RXN), EC 1.2.1.11
   L-aspartate 4-semialdehyde + NADP+ + phosphate <-> L-aspartyl-4-phosphate + NADPH + H+  (system)
   Genes: GXM19_RS06125